ecModel_batch (SysBioChalmers/EnzymeConstrained_humanModels): Beta oxidation of di-unsaturated fatty acids (n-6) (peroxisomal)
Organism: Homo sapiens
28 reactions and 11 genes.

1. (arm)
   linoleoyl-CoA + O2 -> pmet_HMR_3301  (peroxisome)
   Genes: ACOX3 or ACOX1

2. (No1)
   12.8601 prot_O15254 [extracellular] + pmet_HMR_3301 [peroxisome] -> H2O2 [peroxisome] + trans,cis,cis-2,9,12-octadecatrienoyl-CoA [peroxisome]
   Genes: ACOX3

3. (No1)
   H2O [peroxisome] + trans,cis,cis-2,9,12-octadecatrienoyl-CoA [peroxisome] + 1.5288e-07 prot_P40939 [extracellular] + 1.5288e-07 prot_Q08426 [extracellular] + 1.5288e-07 prot_O75521 [extracellular] + 1.5288e-07 prot_P42126 [extracellular] -> (3S)-3-hydroxylinoleoyl-CoA [peroxisome]
   Genes: HADHA and EHHADH and ECI1 and ECI2

4. (No1)
   (3S)-3-hydroxylinoleoyl-CoA [peroxisome] + NAD+ [peroxisome] + 1.5288e-07 prot_Q08426 [extracellular] + 1.5288e-07 prot_P09110 [extracellular] + 1.5288e-07 prot_P51659 [extracellular] -> 3-oxolinoleoyl-CoA [peroxisome] + H+ [peroxisome] + NADH [peroxisome]
   Genes: ACAA1 and EHHADH and HSD17B4

5. (No1)
   3-oxolinoleoyl-CoA [peroxisome] + CoA [peroxisome] + 1.8769e-05 prot_P09110 [extracellular] + 1.8769e-05 prot_Q9ULV0 [extracellular] -> acetyl-CoA [peroxisome] + cis,cis-palmito-7,10-dienoyl-CoA [peroxisome]
   Genes: ACAA1 and MYO5B

6. (arm)
   cis,cis-palmito-7,10-dienoyl-CoA + O2 -> pmet_HMR_3306  (peroxisome)
   Genes: ACOX3 or ACOX1

7. (No1)
   12.8601 prot_O15254 [extracellular] + pmet_HMR_3306 [peroxisome] -> H2O2 [peroxisome] + trans,cis,cis-2,7,10-hexadecatrienoyl-CoA [peroxisome]
   Genes: ACOX3

8. (No1)
   H2O [peroxisome] + trans,cis,cis-2,7,10-hexadecatrienoyl-CoA [peroxisome] + 1.5288e-07 prot_P40939 [extracellular] + 1.5288e-07 prot_Q08426 [extracellular] + 1.5288e-07 prot_O75521 [extracellular] + 1.5288e-07 prot_P42126 [extracellular] -> (3S)-3-hydroxy-cis,cis-palmito-7,10-dienoyl-CoA [peroxisome]
   Genes: HADHA and EHHADH and ECI1 and ECI2

9. (No1)
   (3S)-3-hydroxy-cis,cis-palmito-7,10-dienoyl-CoA [peroxisome] + NAD+ [peroxisome] + 1.5288e-07 prot_Q08426 [extracellular] + 1.5288e-07 prot_P09110 [extracellular] + 1.5288e-07 prot_P51659 [extracellular] -> 3-oxo-cis,cis-7,10-hexadecadienoyl-CoA [peroxisome] + H+ [peroxisome] + NADH [peroxisome]
   Genes: ACAA1 and EHHADH and HSD17B4

10. (No1)
   3-oxo-cis,cis-7,10-hexadecadienoyl-CoA [peroxisome] + CoA [peroxisome] + 1.8769e-05 prot_P09110 [extracellular] + 1.8769e-05 prot_Q9ULV0 [extracellular] -> acetyl-CoA [peroxisome] + cis,cis-myristo-5,8-dienoyl-CoA [peroxisome]
   Genes: ACAA1 and MYO5B

11. (arm)
   cis,cis-myristo-5,8-dienoyl-CoA + O2 -> pmet_HMR_3311  (peroxisome)
   Genes: ACOX3 or ACOX1

12. (No1)
   12.8601 prot_O15254 [extracellular] + pmet_HMR_3311 [peroxisome] -> H2O2 [peroxisome] + trans-2-cis,cis-5,8-tetradecatrienoyl-CoA [peroxisome]
   Genes: ACOX3

13. (No1)
   H2O [peroxisome] + trans-2-cis,cis-5,8-tetradecatrienoyl-CoA [peroxisome] + 1.5288e-07 prot_P40939 [extracellular] + 1.5288e-07 prot_Q08426 [extracellular] + 1.5288e-07 prot_O75521 [extracellular] + 1.5288e-07 prot_P42126 [extracellular] -> 3(S)-hydroxy-(5Z,8Z)-tetradecadienoyl-CoA [peroxisome]
   Genes: HADHA and EHHADH and ECI1 and ECI2

14. (No1)
   3(S)-hydroxy-(5Z,8Z)-tetradecadienoyl-CoA [peroxisome] + NAD+ [peroxisome] + 1.5288e-07 prot_Q08426 [extracellular] + 1.5288e-07 prot_P09110 [extracellular] + 1.5288e-07 prot_P51659 [extracellular] -> 3-oxo-cis,cis-5,8-tetradecadienoyl-CoA [peroxisome] + H+ [peroxisome] + NADH [peroxisome]
   Genes: ACAA1 and EHHADH and HSD17B4

15. (No1)
   3-oxo-cis,cis-5,8-tetradecadienoyl-CoA [peroxisome] + CoA [peroxisome] + 1.8769e-05 prot_P09110 [extracellular] + 1.8769e-05 prot_Q9ULV0 [extracellular] -> acetyl-CoA [peroxisome] + cis,cis-3,6-dodecadienoyl-CoA [peroxisome]
   Genes: ACAA1 and MYO5B

16. (No1)
   cis,cis-3,6-dodecadienoyl-CoA [peroxisome] + 1.5288e-07 prot_P40939 [extracellular] + 1.5288e-07 prot_Q08426 [extracellular] + 1.5288e-07 prot_O75521 [extracellular] + 1.5288e-07 prot_P42126 [extracellular] -> trans,cis-lauro-2,6-dienoyl-CoA [peroxisome]
   Genes: HADHA and EHHADH and ECI1 and ECI2

17. (No1)
   H2O [peroxisome] + trans,cis-lauro-2,6-dienoyl-CoA [peroxisome] + 1.5288e-07 prot_P40939 [extracellular] + 1.5288e-07 prot_Q08426 [extracellular] + 1.5288e-07 prot_O75521 [extracellular] + 1.5288e-07 prot_P42126 [extracellular] -> (3S)-3-hydroxydodec-cis-6-enoyl-CoA [peroxisome]
   Genes: HADHA and EHHADH and ECI1 and ECI2

18. (No1)
   (3S)-3-hydroxydodec-cis-6-enoyl-CoA [peroxisome] + NAD+ [peroxisome] + 1.5288e-07 prot_Q08426 [extracellular] + 1.5288e-07 prot_P09110 [extracellular] + 1.5288e-07 prot_P51659 [extracellular] -> 3-oxolaur-6-cis-enoyl-CoA [peroxisome] + H+ [peroxisome] + NADH [peroxisome]
   Genes: ACAA1 and EHHADH and HSD17B4

19. (No1)
   3-oxolaur-6-cis-enoyl-CoA [peroxisome] + CoA [peroxisome] + 1.8769e-05 prot_P09110 [extracellular] + 1.8769e-05 prot_Q9ULV0 [extracellular] -> 4-cis-decenoyl-CoA [peroxisome] + acetyl-CoA [peroxisome]
   Genes: ACAA1 and MYO5B

20. (arm)
   4-cis-decenoyl-CoA -> pmet_HMR_3321  (peroxisome)
   Genes: ACOX3 or ACOX1

21. (No1)
   12.8601 prot_O15254 [extracellular] + pmet_HMR_3321 [peroxisome] -> 2-trans-4-cis-decadienoyl-CoA [peroxisome] + 2 H+ [peroxisome]
   Genes: ACOX3

22. (arm)
   2-trans-4-cis-decadienoyl-CoA + H+ + NADH -> pmet_HMR_3322  (peroxisome)
   Genes: DECR1 or DECR2

23. (No1)
   6.4094e-05 prot_Q16698 [extracellular] + pmet_HMR_3322 [peroxisome] -> NAD+ [peroxisome] + trans-3-decenoyl-CoA [peroxisome]
   Genes: DECR1

24. (No2)
   6.4094e-05 prot_Q9NUI1 [extracellular] + pmet_HMR_3322 [peroxisome] -> NAD+ [peroxisome] + trans-3-decenoyl-CoA [peroxisome]
   Genes: DECR2

25. (No2)
   12.8601 prot_Q15067 [extracellular] + pmet_HMR_3321 [peroxisome] -> 2-trans-4-cis-decadienoyl-CoA [peroxisome] + 2 H+ [peroxisome]
   Genes: ACOX1

26. (No2)
   12.8601 prot_Q15067 [extracellular] + pmet_HMR_3311 [peroxisome] -> H2O2 [peroxisome] + trans-2-cis,cis-5,8-tetradecatrienoyl-CoA [peroxisome]
   Genes: ACOX1

27. (No2)
   12.8601 prot_Q15067 [extracellular] + pmet_HMR_3306 [peroxisome] -> H2O2 [peroxisome] + trans,cis,cis-2,7,10-hexadecatrienoyl-CoA [peroxisome]
   Genes: ACOX1

28. (No2)
   12.8601 prot_Q15067 [extracellular] + pmet_HMR_3301 [peroxisome] -> H2O2 [peroxisome] + trans,cis,cis-2,9,12-octadecatrienoyl-CoA [peroxisome]
   Genes: ACOX1

Genes: ACOX3, ACOX1, HADHA, EHHADH, ECI1, ECI2, ACAA1, HSD17B4, MYO5B, DECR1, DECR2